Membrane Lipid Metabolism in an organism or community that the file does not name
Subsystem of MegaModel for ASV00144 from 3 GCFs (ModelSEED/ProjectNotebooks), a genome-scale metabolic model of an organism or community that the file does not name. It holds 11 reactions and 7 genes.
The model file names no subsystems; reactions are grouped by the subsystem or pathway that their identifiers have in BiGG, VMH, KEGG or MetaCyc, so a group may be only a fragment of its pathway.

- 2 Acetyl-CoA <=> Acetoacetyl-CoA + CoA in the cytosol. Acetyl Coenzyme A C-Acetyltransferase (EC 2.3.1.9), encoded by HMPREF9323_RS00785 or WP_004697396.1 or HMPREF9323_RS00785.
- Butanoyl-CoA + Acetyl-CoA <=> 3-Oxohexanoyl-CoA + CoA in the cytosol. acetyl-CoA C-acyltransferase (butanoyl-CoA) (r) (EC 2.3.1.16), encoded by HMPREF9323_RS00785 or WP_004697396.1 or HMPREF9323_RS00785.
- Hexanoyl-CoA (n-C6:0CoA) + Acetyl-CoA <=> 3-Oxooctanoyl-CoA + CoA in the cytosol. acetyl-CoA C-acyltransferase (hexanoyl-CoA) (r) (EC 2.3.1.16), encoded by HMPREF9323_RS00785.
- Octanoyl-CoA (n-C8:0CoA) + Acetyl-CoA <=> 3-Oxodecanoyl-CoA + CoA in the cytosol. acetyl-CoA C-acyltransferase (octanoyl-CoA) (r) (EC 2.3.1.16), encoded by HMPREF9323_RS00785.
- Decanoyl-CoA (n-C10:0CoA) + Acetyl-CoA <=> 3-Oxododecanoyl-CoA + CoA in the cytosol. acetyl-CoA C-acyltransferase (decanoyl-CoA) (r) (EC 2.3.1.16), encoded by HMPREF9323_RS00785.
- Dodecanoyl-CoA (n-C12:0CoA) + Acetyl-CoA <=> 3-Oxotetradecanoyl-CoA + CoA in the cytosol. acetyl-CoA C-acyltransferase (dodecanoyl-CoA) (r) (EC 2.3.1.16), encoded by HMPREF9323_RS00785.
- Tetradecanoyl-CoA (n-C14:0CoA) + Acetyl-CoA <=> 3-oxopalmitoyl-CoA(4-) + CoA in the cytosol. acetyl-CoA C-acyltransferase (tetradecanoyl-CoA) (r) (EC 2.3.1.16), encoded by HMPREF9323_RS00785.
- Bicarbonate + Acetyl-CoA + ATP => ADP + Malonyl-CoA + H+ + phosphate in the cytosol. Acetyl Coenzyme A Carboxylase (EC 6.4.1.2), encoded by HMPREF9323_RS09465.
- acyl carrier protein + Malonyl-CoA <=> CoA + Malonyl-[acyl-carrier protein] in the cytosol. Malonyl Coenzyme A-Acp Transacylase (EC 2.3.1.85), encoded by WP_004693437.1 or HMPREF9323_RS01020.
- Acetyl-ACP + H+ + Malonyl-[acyl-carrier protein] => acyl carrier protein + Acetoacetyl-ACP + CO2 in the cytosol. beta-ketoacyl-ACP synthase (EC 2.3.1.41), encoded by HMPREF9323_RS01010 and HMPREF9323_RS01040.
- acyl carrier protein + Acetyl-CoA <=> Acetyl-ACP + CoA in the cytosol. Acetyl Coenzyme A Acp Transacylase (EC 2.3.1.38), encoded by HMPREF9323_RS01040 and HMPREF9323_RS01010.